One subsystem of AGORA2 Streptococcus agalactiae GB00557, a genome-scale metabolic model of Streptococcus agalactiae GB00557, version 2.01: 4 reactions and 9 genes.

- CDP-3,6-dideoxy-D-glucose ⇌ CDP-3,6-dideoxy-D-mannose in the cytosol. CDP-3,6-dideoxy-D-glucose 2-epimerase, encoded by SAG0329_RS119395 or WP_000717640.1.
- dTTP + D-Glucose 1-phosphate + proton → dTDP-glucose(2-) + Diphosphate in the cytosol. Glucose-1-Phosphate Thymidylyltransferase (EC 2.7.7.24), encoded by WP_000676114.1 or SAG0329_RS0110630.
- dTDP-glucose(2-) → dTDP-4-dehydro-6-deoxy-alpha-D-glucose(2-) + Water in the cytosol. DTDPglucose 4, 6-Dehydratase (EC 4.2.1.46), encoded by WP_000134275.1 or SAG0329_RS117460 or SAG0329_RS115760.
- ATP + alpha-D-Ribose 5-phosphate ⇌ ADP + proton + D-Ribose 1,5-bisphosphate in the cytosol. ATP:D-ribose-5-phosphate 1-phosphotransferase, encoded by SAG0329_RS119780 or QOR44_RS05390 [WP_000068109.1].

Genes: SAG0329_RS119395, WP_000717640.1, WP_000676114.1, SAG0329_RS0110630, SAG0329_RS119780, QOR44_RS05390, WP_000134275.1, SAG0329_RS117460, SAG0329_RS115760

Subsystem: Nucleotide sugar metabolism